One subsystem of No description (dengxiao01/model_contorl), a genome-scale metabolic model of Shewanella oneidensis MR-1: 4 reactions and 4 genes.
The model file names no subsystems; reactions are grouped by the subsystem or pathway that their identifiers have in BiGG, VMH, KEGG or MetaCyc, so a group may be only a fragment of its pathway.

- D-glyceraldehyde 3-phosphate <-> dihydroxyacetone phosphate in the generic compartment 1. mnxr146574 (EC 5.3.1.1), encoded by tpiA;SO_1200. Rhea 18585, 18586; KEGG R01015; MetaNetX MNXR146574.
- beta-D-fructose 1,6-bisphosphate + H2O <-> beta-D-fructose 6-phosphate + phosphate in the generic compartment 1. mnxr147046 (EC 3.1.3.11), encoded by fbp;SO_3991. Rhea 11064, 11065; KEGG R00762, R04780; MetaNetX MNXR147046.
- (2R)-3-phospho-glyceroyl phosphate + ADP <-> ATP + (2R)-3-phosphoglycerate in the generic compartment 1. mnxr191159 (EC 2.7.2.10, 2.7.2.3), encoded by pgk;SO_0932. Rhea 14801, 14802; KEGG R01512; MetaNetX MNXR191159.
- (2R)-2-phosphoglycerate <-> phosphoenolpyruvate + H2O in the generic compartment 1. mnxr97932 (EC 4.2.1.11), encoded by eno;SO_3440. Rhea 10164, 10165; KEGG R00658; MetaNetX MNXR97932.

Subsystem: Glycolysis / Gluconeogenesis